Tyrosine metabolism - Vibrio vulnificus CMCP6
KEGG pathway vvu00350
Organism: Vibrio vulnificus CMCP6 (Prokaryotes > Bacteria > other Gammaproteobacteria > Vibrio)
Derived from the reference map by orthology, which does not show that the pathway is active here.
Class: Metabolism > Amino acid metabolism

## Tyrosine degradation, tyrosine => homogentisate (module M00044, complete in this genome)
1) L-Tyrosine <=> 3-(4-Hydroxyphenyl)pyruvate. L-Tyrosine + 2-Oxoglutarate <=> 3-(4-Hydroxyphenyl)pyruvate + L-Glutamate (R00734, EC 2.6.1.1, 2.6.1.57, 2.6.1.9). Catalysed by aspartate aminotransferase: VV2_0334; histidinol-phosphate aminotransferase: hisC (VV1_2918); aromatic-amino-acid transaminase: VV1_2248.
2) 3-(4-Hydroxyphenyl)pyruvate => Homogentisate. 3-(4-Hydroxyphenyl)pyruvate + Oxygen <=> Homogentisate + CO2 (R02521, EC 1.13.11.27). Catalysed by 4-hydroxyphenylpyruvate dioxygenase: hppD (VV1_2768).
3) Homogentisate => 4-Maleylacetoacetate. Homogentisate + Oxygen <=> 4-Maleylacetoacetate (R02519, EC 1.13.11.5). Catalysed by homogentisate 1,2-dioxygenase: VV1_2767.
4) 4-Maleylacetoacetate <=> 4-Fumarylacetoacetate (R03181, EC 5.2.1.2). Catalysed by maleylacetoacetate isomerase: maiA (VV1_2765).
5) 4-Fumarylacetoacetate => Acetoacetate + Fumarate. Acetoacetate + Fumarate <=> 4-Fumarylacetoacetate + H2O (R01364, EC 3.7.1.2). Catalysed by fumarylacetoacetate (FAA) hydrolase: VV1_2766.

## Further reactions
- 5-Carboxymethyl-2-hydroxymuconate <=> 5-Carboxy-2-oxohept-3-enedioate (R04379, EC 5.3.3.10). Catalysed by 5-carboxymethyl-2-hydroxymuconate isomerase: VV1_1345.
- Succinate semialdehyde => Succinate. Succinate semialdehyde + NAD+ + H2O <=> Succinate + NADH + H+ (R00713, EC 1.2.1.16). Catalysed by succinate-semialdehyde dehydrogenase / glutarate-semialdehyde dehydrogenase: VV2_1266.
- Succinate semialdehyde => Succinate. Succinate semialdehyde + NADP+ + H2O <=> Succinate + NADPH + H+ (R00714, EC 1.2.1.16, 1.2.1.79). Catalysed by succinate-semialdehyde dehydrogenase / glutarate-semialdehyde dehydrogenase: VV2_1266.
- 3,4-Dihydroxyphenylethyleneglycol <=> 3,4-Dihydroxymandelaldehyde. 3,4-Dihydroxyphenylethyleneglycol + NAD+ <=> 3,4-Dihydroxymandelaldehyde + NADH + H+ (R04880, EC 1.1.1.1). Catalysed by S-(hydroxymethyl)glutathione dehydrogenase / alcohol dehydrogenase: VV1_0344; acetaldehyde dehydrogenase / alcohol dehydrogenase: VV1_3111; alcohol dehydrogenase: VV2_0019.

## Modules complete in this genome
- Tyrosine degradation, tyrosine => homogentisate (M00044)
